# Purine metabolism - Burkholderia sp. HB1
KEGG pathway buq00230
Organism: Burkholderia sp. HB1 (Prokaryotes > Bacteria > Betaproteobacteria > Burkholderia)
Genes are placed on KEGG's reference pathway by orthology. The organism may not use every step.
Class: Metabolism > Nucleotide metabolism

De novo purine biosynthesis, PRPP + glutamine => IMP (module M00048, complete in this genome):
Step 1: 5-Phospho-alpha-D-ribose 1-diphosphate + L-Glutamine => 5-Phosphoribosylamine. 5-Phosphoribosylamine + Diphosphate + L-Glutamate <=> L-Glutamine + 5-Phospho-alpha-D-ribose 1-diphosphate + H2O (R01072, EC 2.4.2.14). Catalysed by amidophosphoribosyltransferase: AC233_25385.
Step 2: 5-Phosphoribosylamine => 5'-Phosphoribosylglycinamide. ATP + 5-Phosphoribosylamine + Glycine <=> ADP + Orthophosphate + 5'-Phosphoribosylglycinamide (R04144, EC 6.3.4.13). Catalysed by phosphoribosylamine---glycine ligase: AC233_05155.
Step 3: 5'-Phosphoribosylglycinamide => 5'-Phosphoribosyl-N-formylglycinamide. 10-Formyltetrahydrofolate + 5'-Phosphoribosylglycinamide <=> Tetrahydrofolate + 5'-Phosphoribosyl-N-formylglycinamide (R04325, EC 2.1.2.2). Catalysed by phosphoribosylglycinamide formyltransferase 1: AC233_14255. Alternatively: Formate + ATP + 5'-Phosphoribosylglycinamide <=> ADP + Orthophosphate + 5'-Phosphoribosyl-N-formylglycinamide (R06974, EC 6.3.1.21). Catalysed by phosphoribosylglycinamide formyltransferase 2: AC233_04625.
Step 4: 5'-Phosphoribosyl-N-formylglycinamide => 2-(Formamido)-N1-(5'-phosphoribosyl)acetamidine. ATP + 5'-Phosphoribosyl-N-formylglycinamide + L-Glutamine + H2O <=> ADP + Orthophosphate + 2-(Formamido)-N1-(5'-phosphoribosyl)acetamidine + L-Glutamate (R04463, EC 6.3.5.3). Catalysed by phosphoribosylformylglycinamidine synthase: AC233_07950.
Step 5: 2-(Formamido)-N1-(5'-phosphoribosyl)acetamidine => Aminoimidazole ribotide. ATP + 2-(Formamido)-N1-(5'-phosphoribosyl)acetamidine <=> ADP + Orthophosphate + Aminoimidazole ribotide (R04208, EC 6.3.3.1). Catalysed by phosphoribosylformylglycinamidine cyclo-ligase: AC233_02540.
Step 6: Aminoimidazole ribotide => 5-Carboxyamino-1-(5-phospho-D-ribosyl)imidazole. ATP + Aminoimidazole ribotide + HCO3- <=> ADP + Orthophosphate + 5-Carboxyamino-1-(5-phospho-D-ribosyl)imidazole (R07404, EC 6.3.4.18). Catalysed by 5-(carboxyamino)imidazole ribonucleotide synthase: AC233_14860.
Step 7: 5-Carboxyamino-1-(5-phospho-D-ribosyl)imidazole <=> 1-(5-Phospho-D-ribosyl)-5-amino-4-imidazolecarboxylate (R07405, EC 5.4.99.18). Catalysed by 5-(carboxyamino)imidazole ribonucleotide mutase: AC233_14865.
Step 8: 1-(5-Phospho-D-ribosyl)-5-amino-4-imidazolecarboxylate <=> 1-(5'-Phosphoribosyl)-5-amino-4-(N-succinocarboxamide)-imidazole. ATP + 1-(5-Phospho-D-ribosyl)-5-amino-4-imidazolecarboxylate + L-Aspartate <=> ADP + Orthophosphate + 1-(5'-Phosphoribosyl)-5-amino-4-(N-succinocarboxamide)-imidazole (R04591, EC 6.3.2.6). Catalysed by phosphoribosylaminoimidazole-succinocarboxamide synthase: AC233_14870.
Step 9: 1-(5'-Phosphoribosyl)-5-amino-4-(N-succinocarboxamide)-imidazole <=> 1-(5'-Phosphoribosyl)-5-amino-4-imidazolecarboxamide. 1-(5'-Phosphoribosyl)-5-amino-4-(N-succinocarboxamide)-imidazole <=> Fumarate + 1-(5'-Phosphoribosyl)-5-amino-4-imidazolecarboxamide (R04559, EC 4.3.2.2). Catalysed by adenylosuccinate lyase: AC233_15295.
Step 10: 1-(5'-Phosphoribosyl)-5-amino-4-imidazolecarboxamide => 1-(5'-Phosphoribosyl)-5-formamido-4-imidazolecarboxamide. 10-Formyltetrahydrofolate + 1-(5'-Phosphoribosyl)-5-amino-4-imidazolecarboxamide <=> Tetrahydrofolate + 1-(5'-Phosphoribosyl)-5-formamido-4-imidazolecarboxamide (R04560, EC 2.1.2.3). Catalysed by phosphoribosylaminoimidazolecarboxamide formyltransferase / IMP cyclohydrolase: purH (AC233_15185).
Step 11: 1-(5'-Phosphoribosyl)-5-formamido-4-imidazolecarboxamide <=> IMP. IMP + H2O <=> 1-(5'-Phosphoribosyl)-5-formamido-4-imidazolecarboxamide (R01127, EC 3.5.4.10). Catalysed by phosphoribosylaminoimidazolecarboxamide formyltransferase / IMP cyclohydrolase: purH.

Adenine ribonucleotide degradation, AMP => Urate (module M00958, complete in this genome):
Step 1: AMP => IMP. Reaction R00181. No gene is listed for this step.
Step 2: IMP => Inosine. IMP + H2O <=> Inosine + Orthophosphate (R01126, EC 3.1.3.5). Catalysed by 5'-nucleotidase: AC233_02000; 5'/3'-nucleotidase: AC233_07525.
Step 3: From the substrate of step 1: AMP => Adenosine. AMP + H2O <=> Adenosine + Orthophosphate (R00183, EC 3.1.3.5). Catalysed by 5'-nucleotidase: AC233_02000; 5'/3'-nucleotidase: AC233_07525.
Step 4: Adenosine => Inosine. Adenosine + H2O <=> Inosine + Ammonia (R01560, EC 3.5.4.4). Catalysed by purine-nucleoside/S-methyl-5'-thioadenosine phosphorylase / adenosine deaminase: AC233_07565.
Step 5: Inosine <=> Hypoxanthine. Inosine + Orthophosphate <=> Hypoxanthine + alpha-D-Ribose 1-phosphate (R01863, EC 2.4.2.1). Catalysed by purine-nucleoside/S-methyl-5'-thioadenosine phosphorylase / adenosine deaminase: AC233_07565; purine/pyrimidine-nucleoside phosphorylase: AC233_25070.
Step 6: Hypoxanthine => Xanthine. Hypoxanthine + NAD+ + H2O <=> Xanthine + NADH + H+ (R01768, EC 1.17.1.4). Catalysed by xanthine dehydrogenase YagR molybdenum-binding subunit: AC233_20200, AC233_23975; xanthine dehydrogenase YagS FAD-binding subunit: AC233_20205, AC233_23970; xanthine dehydrogenase small subunit: AC233_02795, AC233_13670; xanthine dehydrogenase large subunit: AC233_02800, AC233_13675; xanthine dehydrogenase YagT iron-sulfur-binding subunit: AC233_20210, AC233_23965.
Step 7: Xanthine => Urate. Xanthine + NAD+ + H2O <=> Urate + NADH + H+ (R02103, EC 1.17.1.4). Catalysed by xanthine dehydrogenase YagR molybdenum-binding subunit: AC233_20200, AC233_23975; xanthine dehydrogenase YagS FAD-binding subunit: AC233_20205, AC233_23970; xanthine dehydrogenase small subunit: AC233_02795, AC233_13670; xanthine dehydrogenase large subunit: AC233_02800, AC233_13675; xanthine dehydrogenase YagT iron-sulfur-binding subunit: AC233_20210, AC233_23965.

Guanine ribonucleotide biosynthesis, IMP => GDP,GTP (module M00050, complete in this genome):
Step 1: IMP => Xanthosine 5'-phosphate. IMP + NAD+ + H2O <=> Xanthosine 5'-phosphate + NADH + H+ (R01130, EC 1.1.1.205). Catalysed by IMP dehydrogenase: AC233_09780.
Step 2: Xanthosine 5'-phosphate => GMP. ATP + Xanthosine 5'-phosphate + Ammonia <=> AMP + Diphosphate + GMP (R01230, EC 6.3.5.2). Catalysed by GMP synthase (glutamine-hydrolysing): guaA (AC233_09765), AC233_17795. Alternatively: ATP + Xanthosine 5'-phosphate + L-Glutamine + H2O <=> AMP + Diphosphate + GMP + L-Glutamate (R01231, EC 6.3.5.2). Catalysed by GMP synthase (glutamine-hydrolysing): guaA, AC233_17795.
Step 3: GMP <=> GDP. ATP + GMP <=> ADP + GDP (R00332, EC 2.7.4.8). Catalysed by guanylate kinase: AC233_13895.
Step 4: GDP <=> GTP. ATP + GDP <=> ADP + GTP (R00330, EC 2.7.4.6). Catalysed by nucleoside-diphosphate kinase: AC233_11555.

Adenine ribonucleotide biosynthesis, IMP => ADP,ATP (module M00049, complete in this genome):
Step 1: IMP => N6-(1,2-Dicarboxyethyl)-AMP. GTP + IMP + L-Aspartate <=> GDP + Orthophosphate + N6-(1,2-Dicarboxyethyl)-AMP (R01135, EC 6.3.4.4). Catalysed by adenylosuccinate synthase: AC233_11485.
Step 2: N6-(1,2-Dicarboxyethyl)-AMP => AMP. N6-(1,2-Dicarboxyethyl)-AMP <=> Fumarate + AMP (R01083, EC 4.3.2.2). Catalysed by adenylosuccinate lyase: AC233_15295.
Step 3: AMP <=> ADP. ATP + AMP <=> 2 ADP (R00127, EC 2.7.4.3). Catalysed by adenylate kinase: AC233_14490.
Step 4: ADP <=> ATP. ATP + NDP <=> ADP + Nucleoside triphosphate (R00331, EC 2.7.4.6). Catalysed by nucleoside-diphosphate kinase: AC233_11555.

Deoxyribonucleotide biosynthesis, ADP/GDP/CDP/UDP => dATP/dGTP/dCTP/dUTP (module M00053, complete in this genome):
Step 1: ADP => dADP. dADP + Thioredoxin disulfide + H2O <=> Thioredoxin + ADP (R02017, EC 1.17.4.1). Catalysed by ribonucleoside-diphosphate reductase alpha chain: AC233_15615, AC233_30690; ribonucleoside-diphosphate reductase beta chain: AC233_15610.
Step 2: dADP <=> dATP. ATP + dADP <=> ADP + dATP (R01137, EC 2.7.4.6). Catalysed by nucleoside-diphosphate kinase: AC233_11555.
Step 3: New starting compound: GDP => dGDP. dGDP + Thioredoxin disulfide + H2O <=> GDP + Thioredoxin (R02019, EC 1.17.4.1). Catalysed by ribonucleoside-diphosphate reductase alpha chain: AC233_15615, AC233_30690; ribonucleoside-diphosphate reductase beta chain: AC233_15610.
Step 4: dGDP <=> dGTP. ATP + dGDP <=> ADP + dGTP (R01857, EC 2.7.4.6). Catalysed by nucleoside-diphosphate kinase: AC233_11555.
Step 5: New starting compound: CDP => dCDP. dCDP + Thioredoxin disulfide + H2O <=> Thioredoxin + CDP (R02024, EC 1.17.4.1). Catalysed by ribonucleoside-diphosphate reductase alpha chain: AC233_15615, AC233_30690; ribonucleoside-diphosphate reductase beta chain: AC233_15610.
Step 6: dCDP => dCTP. ATP + dCDP <=> ADP + dCTP (R02326, EC 2.7.4.6). Catalysed by nucleoside-diphosphate kinase: AC233_11555.
Step 7: New starting compound: UDP => dUDP. dUDP + Thioredoxin disulfide + H2O <=> Thioredoxin + UDP (R02018, EC 1.17.4.1). Catalysed by ribonucleoside-diphosphate reductase alpha chain: AC233_15615, AC233_30690; ribonucleoside-diphosphate reductase beta chain: AC233_15610.
Step 8: dUDP => dUTP. ATP + dUDP <=> ADP + dUTP (R02331, EC 2.7.4.6). Catalysed by nucleoside-diphosphate kinase: AC233_11555.

Guanine ribonucleotide degradation, GMP => Urate (module M00959, complete in this genome):
Step 1: GMP => Guanosine. GMP + H2O <=> Guanosine + Orthophosphate (R01227, EC 3.1.3.5). Catalysed by 5'-nucleotidase: AC233_02000; 5'/3'-nucleotidase: AC233_07525.
Step 2: Guanosine <=> Guanine. Guanosine + Orthophosphate <=> Guanine + alpha-D-Ribose 1-phosphate (R02147, EC 2.4.2.1). Catalysed by purine-nucleoside/S-methyl-5'-thioadenosine phosphorylase / adenosine deaminase: AC233_07565; purine/pyrimidine-nucleoside phosphorylase: AC233_25070.
Step 3: Guanine => Xanthine. Guanine + H2O <=> Xanthine + Ammonia (R01676, EC 3.5.4.3). Catalysed by guanine deaminase: AC233_13690.
Step 4: Xanthine => Urate. Reaction R02103 (AC233_20200, AC233_23975, AC233_20205, AC233_23970, AC233_02795, AC233_13670, AC233_02800, AC233_13675, AC233_20210, AC233_23965), as in step 7 of module M00958.

Purine degradation, xanthine => urea (module M00546, partly present):
Step 1: Xanthine => Urate. Reaction R02103 (AC233_20200, AC233_23975, AC233_20205, AC233_23970, AC233_02795, AC233_13670, AC233_02800, AC233_13675, AC233_20210, AC233_23965), as in step 7 of module M00958.
Step 2: Urate => 5-Hydroxyisourate. Reaction R02106 or R09514. No gene is listed for this step.
Step 3: 5-Hydroxyisourate => 5-Hydroxy-2-oxo-4-ureido-2,5-dihydro-1H-imidazole-5-carboxylate. 5-Hydroxyisourate + H2O <=> 5-Hydroxy-2-oxo-4-ureido-2,5-dihydro-1H-imidazole-5-carboxylate (R06601, EC 3.5.2.17). Catalysed by 5-hydroxyisourate hydrolase: AC233_09110.
Step 4: 5-Hydroxy-2-oxo-4-ureido-2,5-dihydro-1H-imidazole-5-carboxylate => (S)-Allantoin. 5-Hydroxy-2-oxo-4-ureido-2,5-dihydro-1H-imidazole-5-carboxylate <=> (S)-Allantoin + CO2 (R06604, EC 4.1.1.97). Catalysed by 2-oxo-4-hydroxy-4-carboxy-5-ureidoimidazoline decarboxylase: AC233_09130.
Step 5: (S)-Allantoin <=> Allantoate. (S)-Allantoin + H2O <=> Allantoate (R02425, EC 3.5.2.5). Catalysed by allantoinase: AC233_09135.
Step 6: Allantoate <=> Urea. Allantoate + H2O <=> (S)-Ureidoglycolate + Urea (R02422, EC 3.5.3.4). Catalysed by allantoicase: AC233_09125, AC233_15395.

Further reactions:
D-Ribose 5-phosphate => 5-Phospho-alpha-D-ribose 1-diphosphate. ATP + D-Ribose 5-phosphate <=> AMP + 5-Phospho-alpha-D-ribose 1-diphosphate (R01049, EC 2.7.6.1). Catalysed by ribose-phosphate pyrophosphokinase: AC233_01735.
1-(5'-Phosphoribosyl)-5-amino-4-imidazolecarboxamide <=> 5-Amino-4-imidazolecarboxyamide. 1-(5'-Phosphoribosyl)-5-amino-4-imidazolecarboxamide + Diphosphate <=> 5-Amino-4-imidazolecarboxyamide + 5-Phospho-alpha-D-ribose 1-diphosphate (R04378, EC 2.4.2.7). Catalysed by adenine phosphoribosyltransferase: AC233_01830.
AMP => Adenine. AMP + H2O <=> Adenine + D-Ribose 5-phosphate (R00182, EC 3.2.2.4). Catalysed by AMP nucleosidase: AC233_25225.
Adenine => Hypoxanthine. Adenine + H2O <=> Hypoxanthine + Ammonia (R01244, EC 3.5.4.2). Catalysed by adenine deaminase: AC233_13685.
Hypoxanthine => IMP. IMP + Diphosphate <=> Hypoxanthine + 5-Phospho-alpha-D-ribose 1-diphosphate (R01132, EC 2.4.2.8). Catalysed by hypoxanthine phosphoribosyltransferase: AC233_15640.
dAMP <=> dADP. ATP + dAMP <=> ADP + dADP (R01547, EC 2.7.4.3). Catalysed by adenylate kinase: AC233_14490.
dAMP <=> Deoxyadenosine. dAMP + H2O <=> Deoxyadenosine + Orthophosphate (R02088, EC 3.1.3.5). Catalysed by 5'-nucleotidase: AC233_02000; 5'/3'-nucleotidase: AC233_07525.
AMP <=> Adenine. AMP + Diphosphate <=> Adenine + 5-Phospho-alpha-D-ribose 1-diphosphate (R00190, EC 2.4.2.7). Catalysed by adenine phosphoribosyltransferase: AC233_01830.
Adenosine <=> AMP. ATP + Adenosine <=> ADP + AMP (R00185, EC 2.7.1.20). Catalysed by adenosine kinase: AC233_15590.
Adenosine <=> Adenine. Adenosine + Orthophosphate <=> Adenine + alpha-D-Ribose 1-phosphate (R01561, EC 2.4.2.1). Catalysed by purine-nucleoside/S-methyl-5'-thioadenosine phosphorylase / adenosine deaminase: AC233_07565; purine/pyrimidine-nucleoside phosphorylase: AC233_25070.
Xanthine => Xanthosine 5'-phosphate. Xanthosine 5'-phosphate + Diphosphate <=> Xanthine + 5-Phospho-alpha-D-ribose 1-diphosphate (R02142, EC 2.4.2.8). Catalysed by hypoxanthine phosphoribosyltransferase: AC233_15640.
Xanthosine 5'-phosphate => Xanthosine. Xanthosine 5'-phosphate + H2O <=> Xanthosine + Orthophosphate (R02719, EC 3.1.3.5). Catalysed by 5'-nucleotidase: AC233_02000; 5'/3'-nucleotidase: AC233_07525.
Xanthosine <=> Xanthine. Xanthosine + Orthophosphate <=> Xanthine + alpha-D-Ribose 1-phosphate (R02297, EC 2.4.2.1). Catalysed by purine/pyrimidine-nucleoside phosphorylase: AC233_25070.
(S)-Allantoin <=> (R)(-)-Allantoin (R03925, EC 5.1.99.3). Catalysed by allantoin racemase: AC233_09140.
(S)-Ureidoglycolate <=> Urea + Glyoxylate. (S)-Ureidoglycolate <=> Glyoxylate + Urea (R00776, EC 4.3.2.3). Catalysed by ureidoglycolate lyase: AC233_09120, AC233_15390.
Urea => HCO3- + Ammonia. Urea + 2 H2O <=> HCO3- + 2 Ammonia (R13420, EC 3.5.1.5). Catalysed by urease subunit alpha: ureC (AC233_03480); urease subunit beta: ureB (AC233_03485); urease subunit gamma: ureA (AC233_03490).
Carbamoyl phosphate => HCO3- + Ammonia. ATP + Ammonia + HCO3- <=> ADP + Carbamoyl phosphate + H2O (R00150, EC 2.7.2.2). Catalysed by carbamate kinase: AC233_31515.
Oxamate => Oxalate + Ammonia. Oxamate + H2O <=> Oxalate + Ammonia (R11617, EC 3.5.1.126). Catalysed by oxamate amidohydrolase: AC233_05055.
ADP => P1,P4-Bis(5'-adenosyl)tetraphosphate. ADP + ATP <=> Orthophosphate + P1,P4-Bis(5'-adenosyl)tetraphosphate (R00126, EC 2.7.7.53). Catalysed by sulfate adenylyltransferase (ADP) / ATP adenylyltransferase: AC233_21925.
P1,P4-Bis(5'-adenosyl)tetraphosphate => ADP. P1,P4-Bis(5'-adenosyl)tetraphosphate + H2O <=> 2 ADP (R00125, EC 3.6.1.41). Catalysed by bis(5'-nucleosyl)-tetraphosphatase (symmetrical): AC233_03220.
3',5'-Cyclic AMP => AMP. 3',5'-Cyclic AMP + H2O <=> AMP (R00191, EC 3.1.4.53). Catalysed by 3',5'-cyclic-AMP phosphodiesterase: AC233_12045.
Guanine => GMP. GMP + Diphosphate <=> Guanine + 5-Phospho-alpha-D-ribose 1-diphosphate (R01229, EC 2.4.2.8). Catalysed by hypoxanthine phosphoribosyltransferase: AC233_15640.
dGTP => dGMP. dGTP + H2O <=> dGMP + Diphosphate (R01855, EC 3.6.1.-). Catalysed by XTP/dITP diphosphohydrolase: AC233_13910.
dGMP <=> Deoxyguanosine. dGMP + H2O <=> Deoxyguanosine + Orthophosphate (R01968, EC 3.1.3.5). Catalysed by 5'-nucleotidase: AC233_02000; 5'/3'-nucleotidase: AC233_07525.
dGMP <=> dGDP. ATP + dGMP <=> ADP + dGDP (R02090, EC 2.7.4.8). Catalysed by guanylate kinase: AC233_13895.
N6-Succino-2-amino-2'-deoxyadenylate => dZMP. N6-Succino-2-amino-2'-deoxyadenylate <=> dZMP + Fumarate (R12851, EC 4.3.2.2). Catalysed by adenylosuccinate lyase: AC233_15295.
dZMP => dZDP. dZMP + ATP <=> dZDP + ADP (R12852, EC 2.7.4.8). Catalysed by guanylate kinase: AC233_13895.
dZDP => dZTP. dZDP + ATP <=> dZTP + ADP (R12853, EC 2.7.4.6). Catalysed by nucleoside-diphosphate kinase: AC233_11555.
dGTP => Deoxyguanosine. dGTP + H2O <=> Deoxyguanosine + Triphosphate (R01856, EC 3.1.5.1). Catalysed by dGTPase: AC233_16440.
GTP => Guanosine 3'-diphosphate 5'-triphosphate. ATP + GTP <=> AMP + Guanosine 3'-diphosphate 5'-triphosphate (R00429, EC 2.7.6.5). Catalysed by GTP pyrophosphokinase: AC233_12385; GTP diphosphokinase / guanosine-3',5'-bis(diphosphate) 3'-diphosphatase: AC233_13885.
Guanosine 3'-diphosphate 5'-triphosphate <=> Guanosine 3',5'-bis(diphosphate). Guanosine 3'-diphosphate 5'-triphosphate + H2O <=> Guanosine 3',5'-bis(diphosphate) + Orthophosphate (R03409, EC 3.6.1.11, 3.6.1.40). Catalysed by exopolyphosphatase / guanosine-5'-triphosphate,3'-diphosphate pyrophosphatase: AC233_12760.
Guanosine 3',5'-bis(diphosphate) <=> GDP. Guanosine 3',5'-bis(diphosphate) + H2O <=> GDP + Diphosphate (R00336, EC 3.1.7.2). Catalysed by GTP diphosphokinase / guanosine-3',5'-bis(diphosphate) 3'-diphosphatase: AC233_13885.
IDP <=> ITP. ATP + IDP <=> ADP + ITP (R00722, EC 2.7.4.6). Catalysed by nucleoside-diphosphate kinase: AC233_11555.
ITP => IMP. ITP + H2O <=> IMP + Diphosphate (R00720, EC 3.6.1.66). Catalysed by XTP/dITP diphosphohydrolase: AC233_13910.
ADP-ribose => D-Ribose 5-phosphate. ADP-ribose + H2O <=> AMP + D-Ribose 5-phosphate (R01054, EC 3.6.1.13, 3.6.1.-). Catalysed by ADP-ribose diphosphatase: AC233_05455.
alpha-D-Ribose 1-phosphate <=> D-Ribose 5-phosphate (R01057, EC 5.4.2.2). Catalysed by phosphomannomutase / phosphoglucomutase: AC233_03445.
XTP => Xanthosine 5'-phosphate. XTP + H2O <=> Xanthosine 5'-phosphate + Diphosphate (R02720, EC 3.6.1.66). Catalysed by XTP/dITP diphosphohydrolase: AC233_13910.
dIDP <=> dITP. ATP + dIDP <=> ADP + dITP (R03530, EC 2.7.4.6). Catalysed by nucleoside-diphosphate kinase: AC233_11555.
dITP => 2'-Deoxyinosine 5'-phosphate. dITP + H2O <=> 2'-Deoxyinosine 5'-phosphate + Diphosphate (R03531, EC 3.6.1.66). Catalysed by XTP/dITP diphosphohydrolase: AC233_13910.
3'-AMP => Adenosine. 3'-AMP + H2O <=> Adenosine + Orthophosphate (R01562, EC 3.1.3.6). Catalysed by 5'/3'-nucleotidase: AC233_07525.
Guanosine 3'-phosphate => Guanosine. Guanosine 3'-phosphate + H2O <=> Guanosine + Orthophosphate (R02148, EC 3.1.3.6). Catalysed by 5'/3'-nucleotidase: AC233_07525.
Sulfate => Adenylyl sulfate. ATP + Sulfate <=> Diphosphate + Adenylyl sulfate (R00529, EC 2.7.7.4). Catalysed by bifunctional enzyme CysN/CysC: AC233_03300; sulfate adenylyltransferase subunit 1: AC233_03640; sulfate adenylyltransferase subunit 2: AC233_03305, AC233_03635.
Adenylyl sulfate => 3'-Phosphoadenylyl sulfate. ATP + Adenylyl sulfate <=> ADP + 3'-Phosphoadenylyl sulfate (R00509, EC 2.7.1.25). Catalysed by bifunctional enzyme CysN/CysC: AC233_03300.
Adenylyl sulfate => P1,P4-Bis(5'-adenosyl)tetraphosphate. Adenylyl sulfate + ATP <=> Sulfate + P1,P4-Bis(5'-adenosyl)tetraphosphate (R01618, EC 2.7.7.53). Catalysed by sulfate adenylyltransferase (ADP) / ATP adenylyltransferase: AC233_21925.

Modules complete in this genome:
De novo purine biosynthesis, PRPP + glutamine => IMP (M00048)
Adenine ribonucleotide biosynthesis, IMP => ADP,ATP (M00049)
Guanine ribonucleotide biosynthesis, IMP => GDP,GTP (M00050)
Deoxyribonucleotide biosynthesis, ADP/GDP/CDP/UDP => dATP/dGTP/dCTP/dUTP (M00053)
PRPP biosynthesis, ribose-5P => PRPP (M00005)
Guanine ribonucleotide degradation, GMP => Urate (M00959)
Adenine ribonucleotide degradation, AMP => Urate (M00958)
